Pathway: Metabolic pathways - Carnobacterium inhibens (part 3 of 4)
KEGG pathway caw01100
Organism: Carnobacterium inhibens (Prokaryotes > Bacteria > Bacilli > Carnobacterium)
The steps and any description are KEGG's general ones. This genome's genes are matched to them by orthology.

Further reactions:
- Carbamoyl phosphate <=> N-Carbamoyl-L-aspartate. Carbamoyl phosphate + L-Aspartate <=> Orthophosphate + N-Carbamoyl-L-aspartate (R01397, EC 2.1.3.2). Catalysed by aspartate carbamoyltransferase catalytic subunit: Q783_05530.
- N-Carbamoyl-L-aspartate <=> (S)-Dihydroorotate. (S)-Dihydroorotate + H2O <=> N-Carbamoyl-L-aspartate (R01993, EC 3.5.2.3). Catalysed by dihydroorotase: Q783_05535.
- (S)-Dihydroorotate <=> Orotate. (S)-Dihydroorotate + NAD+ <=> Orotate + H+ + NADH (R01869, EC 1.3.1.14). Catalysed by dihydroorotate dehydrogenase (NAD+) catalytic subunit: Q783_05550.
- 3-Aminopropanal <=> beta-Alanine. 3-Aminopropanal + NAD+ + H2O <=> beta-Alanine + NADH + H+ (R00904, EC 1.2.1.3). Catalysed by aldehyde dehydrogenase (NAD+): Q783_08805.
- dTDP-glucose <=> dTDP-4-oxo-6-deoxy-D-glucose. dTDP-glucose <=> dTDP-4-oxo-6-deoxy-D-glucose + H2O (R06513, EC 4.2.1.46). Catalysed by dTDP-glucose 4,6-dehydratase: Q783_06885.
- L-Glutamate + L-Cysteine <=> gamma-L-Glutamyl-L-cysteine. ATP + L-Glutamate + L-Cysteine <=> ADP + Orthophosphate + gamma-L-Glutamyl-L-cysteine (R00894, EC 6.3.2.2). Catalysed by glutamate---cysteine ligase: Q783_03925.
- Decaprenol phosphate + UDP-N-acetyl-D-glucosamine <=> GlcNAc-pyrophosphoryldecaprenol. UDP-N-acetyl-D-glucosamine + Decaprenol phosphate <=> UMP + GlcNAc-pyrophosphoryldecaprenol (R12075, EC 2.7.8.35). Catalysed by UDP-GlcNAc:undecaprenyl-phosphate/decaprenyl-phosphate GlcNAc-1-phosphate transferase: Q783_01300.
- S-Adenosyl-L-methionine <=> S-Adenosyl-L-homocysteine. S-Adenosyl-L-methionine + DNA cytosine <=> S-Adenosyl-L-homocysteine + 5-Methylcytosine in DNA (R04858, EC 2.1.1.37). Catalysed by DNA (cytosine-5)-methyltransferase 1: Q783_10760.
- 1D-myo-Inositol 3-phosphate <=> myo-Inositol. 1D-myo-Inositol 3-phosphate + H2O <=> myo-Inositol + Orthophosphate (R01187, EC 3.1.3.25). Catalysed by myo-inositol-1(or 4)-monophosphatase: Q783_04140.
- N4-Acetylaminobutanal <=> 4-Acetamidobutanoate. N4-Acetylaminobutanal + NAD+ + H2O <=> 4-Acetamidobutanoate + NADH + H+ (R05050, EC 1.2.1.3). Catalysed by aldehyde dehydrogenase (NAD+): Q783_08805.
- 1-Acyl-sn-glycerol 3-phosphate <=> Phosphatidate. Phosphatidate + CoA <=> 1-Acyl-sn-glycerol 3-phosphate + Acyl-CoA (R02241, EC 2.3.1.51). Catalysed by 1-acyl-sn-glycerol-3-phosphate acyltransferase: Q783_04875.
- 2,5-Dioxopentanoate <=> 2-Oxoglutarate. 2,5-Dioxopentanoate + NADP+ + H2O <=> 2-Oxoglutarate + NADPH + H+ (R00264, EC 1.2.1.3). Catalysed by aldehyde dehydrogenase (NAD+): Q783_08805.
- (S)-1-Pyrroline-5-carboxylate <=> L-Proline. L-Proline + NAD+ <=> (S)-1-Pyrroline-5-carboxylate + NADH + H+ (R01248, EC 1.5.1.2). Catalysed by pyrroline-5-carboxylate reductase: Q783_00770.
- Succinate semialdehyde <=> Succinate. Succinate semialdehyde + NAD+ + H2O <=> Succinate + NADH + H+ (R00713, EC 1.2.1.16). Catalysed by succinate-semialdehyde dehydrogenase / glutarate-semialdehyde dehydrogenase: gabD.
- Succinate semialdehyde <=> Succinate. Succinate semialdehyde + NADP+ + H2O <=> Succinate + NADPH + H+ (R00714, EC 1.2.1.16, 1.2.1.79). Catalysed by succinate-semialdehyde dehydrogenase / glutarate-semialdehyde dehydrogenase: gabD.
- alpha-D-Glucose 6-phosphate <=> D-Glucose 1-phosphate. D-Glucose 1-phosphate <=> alpha-D-Glucose 6-phosphate (R00959, EC 5.4.2.2). Catalysed by phosphoglucomutase: Q783_01485, Q783_06905.
- Dihydrolipoylprotein <=> Enzyme N6-(dihydrolipoyl)lysine. Dihydrolipoylprotein + Lipoyl-carrier protein E2 <=> Glycine cleavage system H + Enzyme N6-(dihydrolipoyl)lysine (R12432, EC 2.3.1.204). Catalysed by lipoyl-[GcvH]:protein N-lipoyltransferase: Q783_01025.
- UDP-N-acetyl-alpha-D-glucosamine <=> UDP-N-acetyl-D-mannosamine (R00420, EC 5.1.3.14). Catalysed by UDP-N-acetylglucosamine 2-epimerase (non-hydrolysing): Q783_07115.
- D-Ribose 5-phosphate <=> 5-Phospho-alpha-D-ribose 1-diphosphate. ATP + D-Ribose 5-phosphate <=> AMP + 5-Phospho-alpha-D-ribose 1-diphosphate (R01049, EC 2.7.6.1). Catalysed by ribose-phosphate pyrophosphokinase: Q783_00545.
- 2-Oxoadipate <=> Glutaryl-CoA. 2-Oxoadipate + CoA + NAD+ <=> Glutaryl-CoA + CO2 + NADH + H+ (R01933, EC 1.2.1.-). Catalysed by dihydrolipoyl dehydrogenase: Q783_04125, Q783_06615.
- Malonyl-[acyl-carrier protein] + Hexadecanoyl-[acp] <=> 3-Oxostearoyl-[acp]. Hexadecanoyl-[acp] + Malonyl-[acyl-carrier protein] <=> 3-Oxostearoyl-[acp] + Acyl-carrier protein + CO2 (R07762, EC 2.3.1.179). Catalysed by 3-oxoacyl-[acyl-carrier-protein] synthase II: Q783_05835.
- 3-Oxostearoyl-[acp] <=> (3R)-3-Hydroxyoctadecanoyl-[acyl-carrier protein]. 3-Oxostearoyl-[acp] + NADPH + H+ <=> (3R)-3-Hydroxyoctadecanoyl-[acyl-carrier protein] + NADP+ (R07763, EC 1.1.1.100). Catalysed by 3-oxoacyl-[acyl-carrier protein] reductase: Q783_02405, Q783_02995, Q783_05840, Q783_09600.
- (3R)-3-Hydroxyoctadecanoyl-[acyl-carrier protein] <=> (2E)-Octadecenoyl-[acp]. (3R)-3-Hydroxyoctadecanoyl-[acyl-carrier protein] <=> (2E)-Octadecenoyl-[acp] + H2O (R07764, EC 2.3.1.-, 4.2.1.-). Catalysed by 3-hydroxyacyl-[acyl-carrier-protein] dehydratase: Q783_05825.
- (2E)-Octadecenoyl-[acp] <=> Octadecanoyl-[acyl-carrier protein]. (2E)-Octadecenoyl-[acp] + NADH + H+ <=> Octadecanoyl-[acyl-carrier protein] + NAD+ (R07765, EC 1.3.1.9). Catalysed by enoyl-[acyl-carrier protein] reductase II: Q783_05850.
- Octanoic acid <=> [Lipoyl-carrier protein E2]-N6-octanoyl-L-lysine. ATP + Octanoic acid + Lipoyl-carrier protein E2 <=> [Lipoyl-carrier protein E2]-N6-octanoyl-L-lysine + AMP + Diphosphate (R12429, EC 6.3.1.20). Catalysed by lipoate---protein ligase: Q783_03310.
- Retinol <=> Retinal. Retinol + NAD+ <=> Retinal + NADH + H+ (R02124, EC 1.1.1.1). Catalysed by S-(hydroxymethyl)glutathione dehydrogenase / alcohol dehydrogenase: Q783_00330, Q783_10045, Q783_10635.
- CoA <=> Acyl-carrier protein. CoA + Apo-[acyl-carrier protein] <=> Adenosine 3',5'-bisphosphate + Acyl-carrier protein (R01625, EC 2.7.8.7). Catalysed by holo-[acyl-carrier protein] synthase: Q783_01090.
- Crotonoyl-CoA <=> Butanoyl-CoA. Butanoyl-CoA + NAD+ <=> Crotonoyl-CoA + NADH + H+ (R01171, EC 1.3.1.44). Catalysed by enoyl-[acyl-carrier protein] reductase / trans-2-enoyl-CoA reductase (NAD+): Q783_00190.
- Propanoyl-CoA <=> Propanoyl phosphate. Propanoyl-CoA + Orthophosphate <=> Propanoyl phosphate + CoA (R00921, EC 2.3.1.8). Catalysed by phosphate acetyltransferase: eutD.
- Fumarate <=> L-Aspartate. L-Aspartate <=> Fumarate + Ammonia (R00490, EC 4.3.1.1). Catalysed by aspartate ammonia-lyase: Q783_00935.
- L-Glutamate <=> L-Glutamine. L-Glutamine + H2O <=> L-Glutamate + Ammonia (R00256, EC 3.5.1.2, 6.3.5.5). Catalysed by carbamoyl-phosphate synthase large subunit: Q783_05545; carbamoyl-phosphate synthase small subunit: Q783_05540; phosphoribosylformylglycinamidine synthase subunit PurQ / glutaminase: Q783_10700.
- L-Glutamate <=> D-Glutamate (R00260, EC 5.1.1.3). Catalysed by glutamate racemase: Q783_02695.
- (4R)-4-Hydroxy-2-oxoglutarate <=> L-erythro-4-Hydroxyglutamate. D-Aspartate + (4R)-4-Hydroxy-2-oxoglutarate <=> Oxaloacetate + L-erythro-4-Hydroxyglutamate (R05053, EC 2.6.1.21). Catalysed by D-alanine transaminase: Q783_03185.
- Pyridoxine <=> Pyridoxine phosphate. ATP + Pyridoxine <=> ADP + Pyridoxine phosphate (R01909, EC 2.7.1.35). Catalysed by pyridoxine kinase: Q783_02530.
- Ammonia <=> Carbamoyl phosphate. ATP + Ammonia + HCO3- <=> ADP + Carbamoyl phosphate + H2O (R00150, EC 2.7.2.2). Catalysed by carbamate kinase: Q783_08970.
- Acetaldehyde <=> Acetate. Acetaldehyde + NAD+ + H2O <=> Acetate + NADH + H+ (R00710, EC 1.2.1.3). Catalysed by aldehyde dehydrogenase (NAD+): Q783_08805.
- Pyruvate <=> Acetyl phosphate. Pyruvate + Orthophosphate + Oxygen <=> Acetyl phosphate + Hydrogen peroxide + CO2 (R00207, EC 1.2.3.3). Catalysed by pyruvate oxidase: Q783_04055.
- Acetyl phosphate <=> Acetate. Acetyl phosphate + H2O <=> Acetate + Orthophosphate (R00317, EC 3.6.1.7). Catalysed by acylphosphatase: Q783_02950.
- Pyruvate <=> Acetyl-CoA. Pyruvate + CoA + NAD+ <=> Acetyl-CoA + CO2 + NADH + H+ (R00209, EC 1.2.1.104). Catalysed by pyruvate dehydrogenase E1 component subunit alpha: Q783_04110; pyruvate dehydrogenase E1 component subunit beta: Q783_04115; dihydrolipoyl dehydrogenase: Q783_04125, Q783_06615; pyruvate dehydrogenase E2 component (dihydrolipoyllysine-residue acetyltransferase): Q783_04120.
- Pyruvate <=> Acetyl-CoA. Acetyl-CoA + Formate <=> CoA + Pyruvate (R00212, EC 2.3.1.54). Catalysed by formate C-acetyltransferase: Q783_05635.
- Pyruvate <=> (S)-Lactate. (S)-Lactate + NAD+ <=> Pyruvate + NADH + H+ (R00703, EC 1.1.1.27). Catalysed by L-lactate dehydrogenase: ldh (Q783_00560), Q783_04130.
- Pyruvate <=> L-Cysteine. L-Cysteine + H2O <=> Hydrogen sulfide + Pyruvate + Ammonia (R00782, EC 4.4.1.13). Catalysed by cysteine-S-conjugate beta-lyase: Q783_02435; cysteine-S-conjugate beta-lyase: Q783_02170.
- L-Cystine <=> Thiocysteine. L-Cystine + H2O <=> Pyruvate + Ammonia + Thiocysteine (R02408, EC 4.4.1.13). Catalysed by cysteine-S-conjugate beta-lyase: Q783_02435; cysteine-S-conjugate beta-lyase: Q783_02170.
- Pyruvate <=> D-Alanine. D-Alanine + 2-Oxoglutarate <=> Pyruvate + D-Glutamate (R01148, EC 2.6.1.21). Catalysed by D-alanine transaminase: Q783_03185.
- D-Alanine <=> D-Alanyl-D-alanine. ATP + 2 D-Alanine <=> ADP + Orthophosphate + D-Alanyl-D-alanine (R01150, EC 6.3.2.4). Catalysed by D-alanine-D-alanine ligase: Q783_01070.
- Pyruvate <=> D-Alanine. D-Amino acid + Pyruvate <=> 2-Oxo acid + D-Alanine (R01344, EC 2.6.1.21). Catalysed by D-alanine transaminase: Q783_03185.
- Pyruvate <=> Mercaptopyruvate. Mercaptopyruvate + Thioredoxin <=> Hydrogen sulfide + Pyruvate + Thioredoxin disulfide (R03105, EC 2.8.1.2). Catalysed by thiosulfate/3-mercaptopyruvate sulfurtransferase: Q783_10845.
- L-Cysteine + [Enzyme]-cysteine <=> [Enzyme]-S-sulfanylcysteine. [Enzyme]-cysteine + L-Cysteine <=> [Enzyme]-S-sulfanylcysteine + L-Alanine (R07460, EC 2.8.1.7). Catalysed by cysteine desulfurase: Q783_03765, Q783_03930.
- Phosphoenolpyruvate <=> Pyruvate. Nucleoside triphosphate + Pyruvate <=> NDP + Phosphoenolpyruvate (R02320, EC 2.7.1.40). Catalysed by pyruvate kinase: Q783_04565.
- 2-Oxoglutarate <=> Succinyl-CoA. 2-Oxoglutarate + CoA + NAD+ <=> Succinyl-CoA + CO2 + NADH + H+ (R08549, EC 1.2.1.105). Catalysed by dihydrolipoyl dehydrogenase: Q783_04125, Q783_06615.
- D-Glutamate <=> D-Glutamine. D-Glutamine + H2O <=> D-Glutamate + Ammonia (R01579, EC 3.5.1.2). Catalysed by phosphoribosylformylglycinamidine synthase subunit PurQ / glutaminase: Q783_10700.
- 2-Hydroxy-6-oxoocta-2,4,7-trienoate <=> 3-Vinylcatechol. 3-Vinylcatechol + Oxygen <=> 2-Hydroxy-6-oxoocta-2,4,7-trienoate (R05404, EC 1.13.11.2). Catalysed by catechol 2,3-dioxygenase: Q783_07855.
- (S)-3-Hydroxyisobutyrate <=> (S)-Methylmalonate semialdehyde. (S)-3-Hydroxyisobutyrate + NAD+ <=> (S)-Methylmalonate semialdehyde + NADH + H+ (R05066, EC 1.1.1.31). Catalysed by 3-hydroxyisobutyrate dehydrogenase: Q783_03465.
- (S)-Methylmalonate semialdehyde <=> Methylmalonate. (S)-Methylmalonate semialdehyde + NAD+ + H2O <=> Methylmalonate + NADH + H+ (R03869, EC 1.2.1.3). Catalysed by aldehyde dehydrogenase (NAD+): Q783_08805.
- D-Phenylalanine <=> Phenylpyruvate. D-Phenylalanine + 2-Oxoglutarate <=> Phenylpyruvate + D-Glutamate (R01582, EC 2.6.1.21). Catalysed by D-alanine transaminase: Q783_03185.
- 2-Phenylacetamide <=> Phenylacetic acid. 2-Phenylacetamide + H2O <=> Phenylacetic acid + Ammonia (R02540, EC 3.5.1.4). Catalysed by amidase: Q783_06790.
- Mandelonitrile <=> Prunasin. Prunasin + H2O <=> Mandelonitrile + D-Glucose (R02558, EC 3.2.1.21). Catalysed by beta-glucosidase: Q783_07945; beta-glucosidase: Q783_10290.
- Prunasin <=> Amygdalin. Prunasin + D-Glucose <=> Amygdalin + H2O (R02985, EC 3.2.1.21). Catalysed by beta-glucosidase: Q783_07945; beta-glucosidase: Q783_10290.
- Quercetin <=> Isoquercitrin. Isoquercitrin + H2O <=> Quercetin + beta-D-Glucose (R13065, EC 3.2.1.21). Catalysed by beta-glucosidase: Q783_07945; beta-glucosidase: Q783_10290.
- Glycerone phosphate <=> Methylglyoxal. Glycerone phosphate <=> Methylglyoxal + Orthophosphate (R01016, EC 4.2.3.3). Catalysed by methylglyoxal synthase: Q783_00965.
- Glycerone phosphate <=> 2-Deoxy-5-keto-D-gluconic acid 6-phosphate. 2-Deoxy-5-keto-D-gluconic acid 6-phosphate <=> 3-Oxopropanoate + Glycerone phosphate (R05378, EC 4.1.2.29). Catalysed by 6-phospho-5-dehydro-2-deoxy-D-gluconate aldolase: Q783_01045.
- GTP <=> Guanosine 3'-diphosphate 5'-triphosphate. ATP + GTP <=> AMP + Guanosine 3'-diphosphate 5'-triphosphate (R00429, EC 2.7.6.5). Catalysed by GTP diphosphokinase / guanosine-3',5'-bis(diphosphate) 3'-diphosphatase: Q783_05170; GTP pyrophosphokinase: Q783_03370.
- Guanosine 3',5'-bis(diphosphate) <=> GDP. Guanosine 3',5'-bis(diphosphate) + H2O <=> GDP + Diphosphate (R00336, EC 3.1.7.2). Catalysed by GTP diphosphokinase / guanosine-3',5'-bis(diphosphate) 3'-diphosphatase: Q783_05170.
- GDP <=> GTP. GTP + Pyruvate <=> GDP + Phosphoenolpyruvate (R00430, EC 2.7.1.40). Catalysed by pyruvate kinase: Q783_04565.
- Guanine <=> GMP. GMP + Diphosphate <=> Guanine + 5-Phospho-alpha-D-ribose 1-diphosphate (R01229, EC 2.4.2.22, 2.4.2.8). Catalysed by hypoxanthine phosphoribosyltransferase: Q783_00605; xanthine phosphoribosyltransferase: Q783_07460.
- Xanthine <=> Xanthosine 5'-phosphate. Xanthosine 5'-phosphate + Diphosphate <=> Xanthine + 5-Phospho-alpha-D-ribose 1-diphosphate (R02142, EC 2.4.2.22, 2.4.2.8). Catalysed by hypoxanthine phosphoribosyltransferase: Q783_00605; xanthine phosphoribosyltransferase: Q783_07460.
- Xanthosine <=> Xanthine. Xanthosine + Orthophosphate <=> Xanthine + alpha-D-Ribose 1-phosphate (R02297, EC 2.4.2.1). Catalysed by purine-nucleoside phosphorylase: Q783_04585; purine-nucleoside phosphorylase: Q783_04815.
- Deoxyguanosine <=> Guanine. Deoxyguanosine + Orthophosphate <=> Guanine + 2-Deoxy-D-ribose 1-phosphate (R01969, EC 2.4.2.1). Catalysed by purine-nucleoside phosphorylase: Q783_04585; purine-nucleoside phosphorylase: Q783_04815.
- GTP <=> dGTP. GTP + Formate <=> dGTP + CO2 + H2O (R11633, EC 1.1.98.6). Catalysed by ribonucleoside-triphosphate reductase (formate): Q783_00790.
- Dihydrofolate <=> Folate. Dihydrofolate + NAD+ <=> Folate + NADH + H+ (R02235, EC 1.5.1.3). Catalysed by dihydrofolate reductase: Q783_04790.
- Folate <=> Tetrahydrofolate. Tetrahydrofolate + 2 NAD+ <=> Folate + 2 NADH + 2 H+ (R00937, EC 1.5.1.3). Catalysed by dihydrofolate reductase: Q783_04790.
- Folinic acid <=> 5,10-Methenyltetrahydrofolate. ATP + Folinic acid + H+ <=> ADP + Orthophosphate + 5,10-Methenyltetrahydrofolate (R02301, EC 6.3.3.2). Catalysed by 5-formyltetrahydrofolate cyclo-ligase: Q783_08730.
- Tetrahydrofolate <=> 10-Formyltetrahydrofolate. L-Methionyl-tRNA + 10-Formyltetrahydrofolate <=> Tetrahydrofolate + N-Formylmethionyl-tRNA (R03940, EC 2.1.2.9). Catalysed by methionyl-tRNA formyltransferase: Q783_04385.
- Tetrahydrofolate <=> 5,10-Methenyltetrahydrofolate. 5'-Phosphoribosylglycinamide + 5,10-Methenyltetrahydrofolate + H2O <=> 5'-Phosphoribosyl-N-formylglycinamide + Tetrahydrofolate (R04326, EC 2.1.2.2). Catalysed by phosphoribosylglycinamide formyltransferase 1: Q783_10680.
- Folate <=> Tetrahydrofolate. Tetrahydrofolate + 2 NADP+ <=> Folate + 2 NADPH + 2 H+ (R00940, EC 1.5.1.3). Catalysed by dihydrofolate reductase: Q783_04790.
- Dihydrofolate <=> Folate. Dihydrofolate + NADP+ <=> Folate + NADPH + H+ (R02236, EC 1.5.1.3). Catalysed by dihydrofolate reductase: Q783_04790.
- Thiosulfate <=> Sulfite. Thiosulfate + Cyanide ion <=> Sulfite + Thiocyanate (R01931, EC 2.8.1.1). Catalysed by thiosulfate/3-mercaptopyruvate sulfurtransferase: Q783_10845.
- Adenosine <=> Adenine. Adenosine + Orthophosphate <=> Adenine + alpha-D-Ribose 1-phosphate (R01561, EC 2.4.2.1). Catalysed by purine-nucleoside phosphorylase: Q783_04585; purine-nucleoside phosphorylase: Q783_04815.
- AMP <=> Adenine. AMP + Diphosphate <=> Adenine + 5-Phospho-alpha-D-ribose 1-diphosphate (R00190, EC 2.4.2.7). Catalysed by adenine phosphoribosyltransferase: Q783_05690.
- P1,P4-Bis(5'-adenosyl)tetraphosphate <=> ATP. P1,P4-Bis(5'-adenosyl)tetraphosphate + H2O <=> ATP + AMP (R00184, EC 3.6.1.17). Catalysed by bis(5'-nucleosidyl)-tetraphosphatase: Q783_09290.
- dATP <=> dADP. dATP + Pyruvate <=> dADP + Phosphoenolpyruvate (R01138, EC 2.7.1.40). Catalysed by pyruvate kinase: Q783_04565.
- dADP <=> dAMP. ATP + dAMP <=> ADP + dADP (R01547, EC 2.7.4.3). Catalysed by adenylate kinase: Q783_10915.
- Deoxyadenosine <=> Adenine. Deoxyadenosine + Orthophosphate <=> Adenine + 2-Deoxy-D-ribose 1-phosphate (R02557, EC 2.4.2.1). Catalysed by purine-nucleoside phosphorylase: Q783_04585; purine-nucleoside phosphorylase: Q783_04815.
- ATP <=> dATP. ATP + Formate <=> dATP + CO2 + H2O (R11634, EC 1.1.98.6). Catalysed by ribonucleoside-triphosphate reductase (formate): Q783_00790.
- Methanesulfonic acid <=> Sulfite. Methanesulfonic acid + Reduced FMN + Oxygen <=> FMN + Sulfite + H2O + Formaldehyde (R10206, EC 1.14.14.34, 1.14.14.5). Catalysed by FMN reductase: Q783_07590.
- L-Methionine <=> L-Methionine S-oxide. L-Methionine + Thioredoxin disulfide + H2O <=> L-Methionine S-oxide + Thioredoxin (R02025, EC 1.8.4.14). Catalysed by L-methionine (R)-S-oxide reductase: Q783_03755.
- 1-(5'-Phosphoribosyl)-5-amino-4-imidazolecarboxamide <=> 5-Amino-4-imidazolecarboxyamide. 1-(5'-Phosphoribosyl)-5-amino-4-imidazolecarboxamide + Diphosphate <=> 5-Amino-4-imidazolecarboxyamide + 5-Phospho-alpha-D-ribose 1-diphosphate (R04378, EC 2.4.2.7). Catalysed by adenine phosphoribosyltransferase: Q783_05690.
- Hypoxanthine <=> Adenine. Adenine + H2O <=> Hypoxanthine + Ammonia (R01244, EC 3.5.4.2). Catalysed by adenine deaminase: Q783_11355; adenine deaminase: Q783_00850.
- Hypoxanthine <=> Deoxyinosine. Deoxyinosine + Orthophosphate <=> Hypoxanthine + 2-Deoxy-D-ribose 1-phosphate (R02748, EC 2.4.2.1). Catalysed by purine-nucleoside phosphorylase: Q783_04585; purine-nucleoside phosphorylase: Q783_04815.
- IMP <=> Hypoxanthine. IMP + Diphosphate <=> Hypoxanthine + 5-Phospho-alpha-D-ribose 1-diphosphate (R01132, EC 2.4.2.8). Catalysed by hypoxanthine phosphoribosyltransferase: Q783_00605.
- IMP <=> GMP. IMP + Ammonia + NADP+ <=> GMP + NADPH + H+ (R01134, EC 1.7.1.7). Catalysed by GMP reductase: Q783_00320.
- Dimethylallyl diphosphate <=> tRNA containing 6-isopentenyladenosine. Dimethylallyl diphosphate + tRNA adenine <=> Diphosphate + tRNA containing 6-isopentenyladenosine (R01122, EC 2.5.1.75). Catalysed by tRNA dimethylallyltransferase: Q783_05975.
- 2-Oxobutanoate <=> Propanoyl-CoA. 2-Oxobutanoate + CoA <=> Propanoyl-CoA + Formate (R06987, EC 2.3.1.54). Catalysed by formate C-acetyltransferase: Q783_05635.
- D-Fructose <=> D-Fructose 6-phosphate. ATP + D-Fructose <=> ADP + D-Fructose 6-phosphate (R00760, EC 2.7.1.4). Catalysed by fructokinase: Q783_08960.
- D-Fructose 1-phosphate <=> Glycerone phosphate. D-Fructose 1-phosphate <=> Glycerone phosphate + D-Glyceraldehyde (R02568, EC 4.1.2.13). Catalysed by fructose-bisphosphate aldolase, class I: Q783_09535.
- D-Fructose 1-phosphate <=> D-Fructose 1,6-bisphosphate. ATP + D-Fructose 1-phosphate <=> ADP + D-Fructose 1,6-bisphosphate (R13203, EC 2.7.1.56). Catalysed by 1-phosphofructokinase: Q783_05745, Q783_09455.
- D-Mannose <=> D-Mannose 6-phosphate. Protein N(pi)-phospho-L-histidine + D-Mannose <=> Protein histidine + D-Mannose 6-phosphate (R02630, EC 2.7.1.191). Catalysed by mannose PTS system EIIAB component: Q783_01565, Q783_02000; mannose PTS system EIIC component: Q783_02005; mannose PTS system EIID component: Q783_02010.
- D-Fructose <=> D-Fructose 1-phosphate. Protein N(pi)-phospho-L-histidine + D-Fructose <=> Protein histidine + D-Fructose 1-phosphate (R03232, EC 2.7.1.202). Catalysed by fructose PTS system EIIBC or EIIC component: Q783_05750.
- alpha-D-Glucose <=> beta-D-Glucose (R01602, EC 5.1.3.3). Catalysed by aldose 1-epimerase: Q783_05405, Q783_09880.
- beta-D-Glucose <=> beta-D-Glucose 6-phosphate. ATP + beta-D-Glucose <=> ADP + beta-D-Glucose 6-phosphate (R01600, EC 2.7.1.2). Catalysed by glucokinase: Q783_06115.
- alpha-D-Glucose <=> Dextrin. Dextrin + H2O <=> D-Glucose + Dextrin (R01791, EC 3.2.1.10). Catalysed by oligo-1,6-glucosidase: Q783_02795.
- alpha-D-Glucose 6-phosphate <=> alpha-D-Glucose. Protein N(pi)-phospho-L-histidine + D-Glucose <=> Protein histidine + alpha-D-Glucose 6-phosphate (R02738, EC 2.7.1.199). Catalysed by sugar PTS system EIIA component: Q783_00120, Q783_07940; maltose/glucose PTS system EIICB component: Q783_08130, Q783_08870; glucose PTS system EIICBA or EIICB component: Q783_04470.
- Cytidine <=> Uridine. Cytidine + H2O <=> Uridine + Ammonia (R01878, EC 3.5.4.5). Catalysed by cytidine deaminase: Q783_05290.
- Uracil <=> Cytosine. Cytosine + H2O <=> Uracil + Ammonia (R00974, EC 3.5.4.1). Catalysed by cytosine/creatinine deaminase: Q783_10115.
- Cytidine <=> Cytosine. Cytidine + Orthophosphate <=> Cytosine + alpha-D-Ribose 1-phosphate (R02296, EC 2.4.2.2). Catalysed by pyrimidine-nucleoside phosphorylase: deoA.
- CMP <=> Cytidine. ATP + Cytidine <=> ADP + CMP (R00513, EC 2.7.1.48). Catalysed by uridine kinase: Q783_03990, Q783_09645.
- CMP <=> Cytidine. UTP + Cytidine <=> UDP + CMP (R00516). Catalysed by uridine kinase: Q783_03990, Q783_09645.
- CMP <=> Cytidine. GTP + Cytidine <=> GDP + CMP (R00517, EC 2.7.1.48). Catalysed by uridine kinase: Q783_03990, Q783_09645.
- CMP <=> Cytidine. dATP + Cytidine <=> dADP + CMP (R01548). Catalysed by uridine kinase: Q783_03990, Q783_09645.
- CMP <=> Cytidine. dGTP + Cytidine <=> dGDP + CMP (R02091). Catalysed by uridine kinase: Q783_03990, Q783_09645.
- CMP <=> Cytidine. dCTP + Cytidine <=> dCDP + CMP (R02371). Catalysed by uridine kinase: Q783_03990, Q783_09645.
- CMP <=> Cytidine. dUTP + Cytidine <=> dUDP + CMP (R02372). Catalysed by uridine kinase: Q783_03990, Q783_09645.
- CDP <=> CMP. ATP + CMP <=> ADP + CDP (R00512, EC 2.7.4.25). Catalysed by CMP/dCMP kinase: Q783_04645.
- dUDP <=> dUMP. ATP + dUMP <=> ADP + dUDP (R02098, EC 2.7.4.9). Catalysed by dTMP kinase: Q783_00880.
- dUMP <=> dCMP. dCMP + H2O <=> dUMP + Ammonia (R01663, EC 3.5.4.12). Catalysed by dCMP deaminase: Q783_04195.
- dUTP <=> UTP. UTP + Formate <=> dUTP + CO2 + H2O (R11635, EC 1.1.98.6). Catalysed by ribonucleoside-triphosphate reductase (formate): Q783_00790.
- CTP <=> dCTP. CTP + Formate <=> dCTP + CO2 + H2O (R11636, EC 1.1.98.6). Catalysed by ribonucleoside-triphosphate reductase (formate): Q783_00790.
- D-Lysine <=> 6-Amino-2-oxohexanoate. D-Lysine + 2-Oxo acid <=> 6-Amino-2-oxohexanoate + D-Amino acid (R02851, EC 2.6.1.21). Catalysed by D-alanine transaminase: Q783_03185.
- D-Serine <=> Pyruvate. D-Serine <=> Pyruvate + Ammonia (R00221, EC 4.3.1.18). Catalysed by D-serine dehydratase: Q783_06490.
- L-Serine <=> 5,10-Methylenetetrahydromethanopterin. L-Serine + 5,6,7,8-Tetrahydromethanopterin <=> 5,10-Methylenetetrahydromethanopterin + Glycine + H2O (R09099, EC 2.1.2.1). Catalysed by glycine hydroxymethyltransferase: Q783_07805.
- Chitobiose <=> N-Acetyl-D-glucosamine. Chitobiose + H2O <=> 2 N-Acetyl-D-glucosamine (R00022, EC 3.2.1.52). Catalysed by beta-N-acetylhexosaminidase: Q783_12010.
- Hydroxyproline <=> L-1-Pyrroline-3-hydroxy-5-carboxylate. Hydroxyproline + NAD+ <=> L-1-Pyrroline-3-hydroxy-5-carboxylate + NADH + H+ (R03291, EC 1.5.1.2). Catalysed by pyrroline-5-carboxylate reductase: Q783_00770.
- Hydroxyproline <=> L-1-Pyrroline-3-hydroxy-5-carboxylate. Hydroxyproline + NADP+ <=> L-1-Pyrroline-3-hydroxy-5-carboxylate + NADPH + H+ (R03293, EC 1.5.1.2). Catalysed by pyrroline-5-carboxylate reductase: Q783_00770.
- alpha-D-Ribose 1-phosphate <=> D-Ribose 5-phosphate (R01057, EC 5.4.2.2, 5.4.2.7). Catalysed by phosphoglucomutase: Q783_01485, Q783_06905; phosphopentomutase: Q783_04580.
- UMP <=> Uracil. UMP + Diphosphate <=> Uracil + 5-Phospho-alpha-D-ribose 1-diphosphate (R00966, EC 2.4.2.9). Catalysed by uracil phosphoribosyltransferase: Q783_07800; pyrimidine operon attenuation protein / uracil phosphoribosyltransferase: Q783_05525.
- UMP <=> Uridine. UTP + Uridine <=> UDP + UMP (R00967). Catalysed by uridine kinase: Q783_03990, Q783_09645.
- UMP <=> Uridine. GTP + Uridine <=> GDP + UMP (R00968, EC 2.7.1.48). Catalysed by uridine kinase: Q783_03990, Q783_09645.
- UMP <=> Uridine. ITP + Uridine <=> IDP + UMP (R00970). Catalysed by uridine kinase: Q783_03990, Q783_09645.
- UMP <=> Uridine. dGTP + Uridine <=> dGDP + UMP (R01880). Catalysed by uridine kinase: Q783_03990, Q783_09645.
- UMP <=> Uridine. dTTP + Uridine <=> dTDP + UMP (R02097). Catalysed by uridine kinase: Q783_03990, Q783_09645.
- UMP <=> Uridine. dCTP + Uridine <=> dCDP + UMP (R02327). Catalysed by uridine kinase: Q783_03990, Q783_09645.
- UMP <=> Uridine. dUTP + Uridine <=> dUDP + UMP (R02332). Catalysed by uridine kinase: Q783_03990, Q783_09645.
- Thiamin diphosphate <=> Thiamin monophosphate. Thiamin diphosphate + H2O <=> Thiamin monophosphate + Orthophosphate (R00615, EC 3.6.1.-). Catalysed by ribosome biogenesis GTPase / thiamine phosphate phosphatase: Q783_04405.
- Thiamin diphosphate <=> Thiamin triphosphate. Thiamin diphosphate + ADP <=> Thiamin triphosphate + AMP (R11319, EC 2.7.4.3). Catalysed by adenylate kinase: Q783_10915.
- Inositol 1-phosphate <=> myo-Inositol. Inositol 1-phosphate + H2O <=> myo-Inositol + Orthophosphate (R01185, EC 3.1.3.25). Catalysed by myo-inositol-1(or 4)-monophosphatase: Q783_04140.
- Menaquinone <=> Menaquinol. Menaquinone + H+ + NADH <=> Menaquinol + NAD+ (R02964, EC 1.6.5.2). Catalysed by NAD(P)H dehydrogenase (quinone): Q783_10340.
- meso-2,6-Diaminoheptanedioate <=> UDP-N-acetylmuramoyl-L-alanyl-gamma-D-glutamyl-meso-2,6-diaminopimelate. ATP + UDP-N-acetylmuramoyl-L-alanyl-D-glutamate + meso-2,6-Diaminoheptanedioate <=> ADP + Orthophosphate + UDP-N-acetylmuramoyl-L-alanyl-gamma-D-glutamyl-meso-2,6-diaminopimelate (R02788, EC 6.3.2.13). Catalysed by UDP-N-acetylmuramoyl-L-alanyl-D-glutamate--2,6-diaminopimelate ligase: Q783_03585, Q783_05495.
- UDP-N-acetylmuramoyl-L-alanyl-gamma-D-glutamyl-meso-2,6-diaminopimelate <=> UDP-N-acetylmuramoyl-L-alanyl-D-glutamyl-6-carboxy-L-lysyl-D-alanyl-D-alanine. ATP + UDP-N-acetylmuramoyl-L-alanyl-gamma-D-glutamyl-meso-2,6-diaminopimelate + D-Alanyl-D-alanine <=> ADP + Orthophosphate + UDP-N-acetylmuramoyl-L-alanyl-D-glutamyl-6-carboxy-L-lysyl-D-alanyl-D-alanine (R04617, EC 6.3.2.10). Catalysed by UDP-N-acetylmuramoyl-tripeptide--D-alanyl-D-alanine ligase: Q783_01075.
- UDP-N-acetylmuramoyl-L-alanyl-D-glutamyl-6-carboxy-L-lysyl-D-alanyl-D-alanine <=> Undecaprenyl-diphospho-N-acetylmuramoyl-L-alanyl-D-glutamyl-meso-2,6-diaminopimeloyl-D-alanyl-D-alanine. UDP-N-acetylmuramoyl-L-alanyl-D-glutamyl-6-carboxy-L-lysyl-D-alanyl-D-alanine + di-trans,poly-cis-Undecaprenyl phosphate <=> UMP + Undecaprenyl-diphospho-N-acetylmuramoyl-L-alanyl-D-glutamyl-meso-2,6-diaminopimeloyl-D-alanyl-D-alanine (R05630, EC 2.7.8.13). Catalysed by phospho-N-acetylmuramoyl-pentapeptide-transferase: Q783_03590.
- Undecaprenyl-diphospho-N-acetylmuramoyl-L-alanyl-D-glutamyl-meso-2,6-diaminopimeloyl-D-alanyl-D-alanine <=> Undecaprenyl-diphospho-N-acetylmuramoyl-(N-acetylglucosamine)-L-alanyl-D-glutamyl-meso-2,6-diaminopimeloyl-D-alanyl-D-alanine. Undecaprenyl-diphospho-N-acetylmuramoyl-L-alanyl-D-glutamyl-meso-2,6-diaminopimeloyl-D-alanyl-D-alanine + UDP-N-acetyl-alpha-D-glucosamine <=> Undecaprenyl-diphospho-N-acetylmuramoyl-(N-acetylglucosamine)-L-alanyl-D-glutamyl-meso-2,6-diaminopimeloyl-D-alanyl-D-alanine + UDP (R05032, EC 2.4.1.227). Catalysed by UDP-N-acetylglucosamine--N-acetylmuramyl-(pentapeptide) pyrophosphoryl-undecaprenol N-acetylglucosamine transferase: Q783_03600.
- Sucrose <=> D-Glucose + D-Fructose. Sucrose + H2O <=> D-Fructose + D-Glucose (R00801, EC 3.2.1.10, 3.2.1.20, 3.2.1.26). Catalysed by oligo-1,6-glucosidase: Q783_02795; alpha-glucosidase: Q783_06480, Q783_06485, Q783_09835; beta-fructofuranosidase: Q783_08945.
- alpha,alpha'-Trehalose 6-phosphate <=> D-Glucose. H2O + alpha,alpha'-Trehalose 6-phosphate <=> D-Glucose + D-Glucose 6-phosphate (R00837, EC 3.2.1.122). Catalysed by maltose-6'-phosphate glucosidase: Q783_08865, Q783_09470.
- Cellobiose <=> D-Glucose. Cellobiose + H2O <=> 2 D-Glucose (R00306, EC 3.2.1.21). Catalysed by beta-glucosidase: Q783_07945; beta-glucosidase: Q783_10290.
- Cellodextrin <=> Cellobiose. Cellodextrin + (n-2) H2O <=> (n-2) D-Glucose + Cellobiose (R02887, EC 3.2.1.21). Catalysed by beta-glucosidase: Q783_07945; beta-glucosidase: Q783_10290.
- beta-D-Glucoside <=> D-Glucose. beta-D-Glucoside + H2O <=> D-Glucose + ROH (R03527, EC 3.2.1.21). Catalysed by beta-glucosidase: Q783_07945; beta-glucosidase: Q783_10290.
- D-Glucuronolactone <=> D-Glucarate. D-Glucuronolactone + NAD+ + 2 H2O <=> D-Glucarate + NADH + H+ (R02957, EC 1.2.1.3). Catalysed by aldehyde dehydrogenase (NAD+): Q783_08805.
- Indole-3-acetaldehyde <=> Indole-3-acetate. Indole-3-acetaldehyde + NAD+ + H2O <=> Indole-3-acetate + NADH + H+ (R02678, EC 1.2.1.3). Catalysed by aldehyde dehydrogenase (NAD+): Q783_08805.
- (Indol-3-yl)acetamide <=> Indole-3-acetate. (Indol-3-yl)acetamide + H2O <=> Indole-3-acetate + Ammonia (R03096, EC 3.5.1.4). Catalysed by amidase: Q783_06790.
- Nicotinate D-ribonucleotide <=> Nicotinate. Nicotinate D-ribonucleotide + Diphosphate + ADP + Orthophosphate <=> Nicotinate + 5-Phospho-alpha-D-ribose 1-diphosphate + ATP + H2O + H+ (R01724, EC 6.3.4.21). Catalysed by nicotinate phosphoribosyltransferase: Q783_01265.
- Nicotinate <=> Nicotinamide. Nicotinamide + H2O <=> Nicotinate + Ammonia (R01268, EC 3.5.1.19). Catalysed by nicotinamidase/pyrazinamidase: Q783_09415.
- Nicotinate D-ribonucleoside <=> Nicotinate. Nicotinate D-ribonucleoside + Orthophosphate <=> Nicotinate + alpha-D-Ribose 1-phosphate + H+ (R02295, EC 2.4.2.1). Catalysed by purine-nucleoside phosphorylase: Q783_04585; purine-nucleoside phosphorylase: Q783_04815.
- NAD+ <=> NADP+. ATP + NAD+ <=> ADP + NADP+ (R00104, EC 2.7.1.23). Catalysed by NAD+ kinase: Q783_03380.
- dGDP <=> dGTP. dGTP + Pyruvate <=> dGDP + Phosphoenolpyruvate (R01858, EC 2.7.1.40). Catalysed by pyruvate kinase: Q783_04565.
- dGDP <=> dGMP. ATP + dGMP <=> ADP + dGDP (R02090, EC 2.7.4.8). Catalysed by guanylate kinase: Q783_04360.
- dCDP <=> dCMP. ATP + dCMP <=> ADP + dCDP (R01665, EC 2.7.4.25). Catalysed by CMP/dCMP kinase: Q783_04645.
- L-Alanine <=> Pyruvate. L-Alanine + NAD+ + H2O <=> Pyruvate + Ammonia + NADH + H+ (R00396, EC 1.4.1.1). Catalysed by alanine dehydrogenase: Q783_01675.
- L-Alanine <=> D-Alanine (R00401, EC 5.1.1.1). Catalysed by alanine racemase: Q783_00820.
- 2,3-Dihydroxytoluene <=> 2-Hydroxy-6-keto-2,4-heptadienoate. 2,3-Dihydroxytoluene + Oxygen <=> 2-Hydroxy-6-keto-2,4-heptadienoate (R04089, EC 1.13.11.2). Catalysed by catechol 2,3-dioxygenase: Q783_07855.
- L-Citrulline <=> L-Arginine. L-Arginine + H2O <=> L-Citrulline + Ammonia (R00552, EC 3.5.3.6). Catalysed by arginine deiminase: Q783_08985.
- 4-Guanidinobutanamide <=> 4-Guanidinobutanoate. 4-Guanidinobutanamide + H2O <=> 4-Guanidinobutanoate + Ammonia (R03180, EC 3.5.1.4). Catalysed by amidase: Q783_06790.
- D-Arginine <=> 5-Guanidino-2-oxopentanoate. D-Arginine + 2-Oxo acid <=> 5-Guanidino-2-oxopentanoate + D-Amino acid (R02924, EC 2.6.1.21). Catalysed by D-alanine transaminase: Q783_03185.
- Pyridoxamine phosphate <=> Pyridoxamine. ATP + Pyridoxamine <=> ADP + Pyridoxamine phosphate (R02493, EC 2.7.1.35). Catalysed by pyridoxine kinase: Q783_02530.
- D-Glucono-1,5-lactone <=> beta-D-Glucose. beta-D-Glucose + NAD+ <=> D-Glucono-1,5-lactone + NADH + H+ (R01520, EC 1.1.1.47). Catalysed by glucose 1-dehydrogenase: Q783_08325.
- D-Glucono-1,5-lactone <=> beta-D-Glucose. beta-D-Glucose + NADP+ <=> D-Glucono-1,5-lactone + NADPH + H+ (R01521, EC 1.1.1.47). Catalysed by glucose 1-dehydrogenase: Q783_08325.
- D-Gluconic acid <=> 6-Phospho-D-gluconate. ATP + D-Gluconic acid <=> ADP + 6-Phospho-D-gluconate (R01737, EC 2.7.1.12). Catalysed by gluconokinase: Q783_08855.
- O-Phospho-L-serine <=> L-Cysteine. O-Phospho-L-serine + Hydrogen sulfide <=> L-Cysteine + Orthophosphate (R07274, EC 2.5.1.47). Catalysed by cysteine synthase: Q783_00620, Q783_02430.
- Thymine <=> Thymidine. Thymidine + Orthophosphate <=> Thymine + 2-Deoxy-D-ribose 1-phosphate (R01570, EC 2.4.2.2). Catalysed by pyrimidine-nucleoside phosphorylase: deoA.
- Thymidine <=> dTMP. ATP + Thymidine <=> ADP + dTMP (R01567, EC 2.7.1.21). Catalysed by thymidine kinase: Q783_07825.
